# Metabolic pathways - Dorea longicatena (part 2 of 5)
KEGG pathway dlo01100
Organism: Dorea longicatena (Prokaryotes > Bacteria > Clostridia > Dorea)
Genes are placed on KEGG's reference pathway by orthology. The organism may not use every step.

Coenzyme A biosynthesis, pantothenate => CoA (module M00120, complete in this genome)
(4) Pantetheine 4'-phosphate <=> Dephospho-CoA. ATP + Pantetheine 4'-phosphate <=> Diphosphate + Dephospho-CoA (R03035, EC 2.7.7.3). Catalysed by pantetheine-phosphate adenylyltransferase: coaD (K5I24_01195).
(5) Dephospho-CoA <=> CoA. ATP + Dephospho-CoA <=> ADP + CoA (R00130, EC 2.7.1.24). Catalysed by dephospho-CoA kinase: coaE (K5I24_02060).

C1-unit interconversion, prokaryotes (module M00140, complete in this genome)
(1) Tetrahydrofolate <=> 5,10-Methylenetetrahydrofolate. 5,10-Methylenetetrahydrofolate + Glycine + H2O <=> Tetrahydrofolate + L-Serine (R00945, EC 2.1.2.1). Catalysed by glycine hydroxymethyltransferase: K5I24_03120, K5I24_16715.
(2) 5,10-Methylenetetrahydrofolate <=> 5,10-Methenyltetrahydrofolate. 5,10-Methylenetetrahydrofolate + NADP+ <=> 5,10-Methenyltetrahydrofolate + NADPH (R01220, EC 1.5.1.5). Catalysed by methylenetetrahydrofolate dehydrogenase (NADP+) / methenyltetrahydrofolate cyclohydrolase: K5I24_14760.
(3) 5,10-Methenyltetrahydrofolate <=> 10-Formyltetrahydrofolate. 5,10-Methenyltetrahydrofolate + H2O <=> 10-Formyltetrahydrofolate + H+ (R01655, EC 3.5.4.9). Catalysed by methylenetetrahydrofolate dehydrogenase (NADP+) / methenyltetrahydrofolate cyclohydrolase: K5I24_14760; methenyltetrahydrofolate cyclohydrolase: K5I24_14755.
(4) 10-Formyltetrahydrofolate <=> Tetrahydrofolate. Tetrahydrofolate + Formate + ATP <=> ADP + Orthophosphate + 10-Formyltetrahydrofolate (R00943, EC 6.3.4.3). Catalysed by formate--tetrahydrofolate ligase: K5I24_11940.

Glycine cleavage system (module M00621, complete in this genome)
(1) Glycine + Lipoylprotein <=> [Protein]-S8-aminomethyldihydrolipoyllysine + CO2 (R03425, EC 1.4.4.2). Catalysed by glycine cleavage system P protein (glycine dehydrogenase) subunit 1: gcvPA (K5I24_16730); glycine cleavage system P protein (glycine dehydrogenase) subunit 2: gcvPB (K5I24_16735).
(2) [Protein]-S8-aminomethyldihydrolipoyllysine + Tetrahydrofolate <=> Dihydrolipoylprotein + 5,10-Methylenetetrahydrofolate + Ammonia (R04125, EC 2.1.2.10). Catalysed by glycine cleavage system T protein (aminomethyltransferase): gcvT (K5I24_16720).
(3) Dihydrolipoylprotein <=> Lipoylprotein. Dihydrolipoylprotein + NAD+ <=> Lipoylprotein + NADH + H+ (R03815, EC 1.8.1.4). Catalysed by dihydrolipoyl dehydrogenase: lpdA (K5I24_16745).
(4) From the substrate of step 2: Glycine + Tetrahydrofolate <=> Ammonia + 5,10-Methylenetetrahydrofolate. Glycine + Tetrahydrofolate + NAD+ <=> 5,10-Methylenetetrahydrofolate + Ammonia + CO2 + NADH + H+ (R01221, EC 1.4.1.27). Catalysed by glycine cleavage system P protein (glycine dehydrogenase) subunit 1: gcvPA; glycine cleavage system P protein (glycine dehydrogenase) subunit 2: gcvPB; dihydrolipoyl dehydrogenase: lpdA; glycine cleavage system T protein (aminomethyltransferase): gcvT; glycine cleavage system H protein: gcvH (K5I24_16725).

Galactose degradation, Leloir pathway, galactose => alpha-D-glucose-1P (module M00632, complete in this genome)
(1) D-Galactose <=> alpha-D-Galactose (R10619, EC 5.1.3.3). Catalysed by aldose 1-epimerase: K5I24_03560.
(2) alpha-D-Galactose <=> alpha-D-Galactose 1-phosphate. ATP + alpha-D-Galactose <=> ADP + alpha-D-Galactose 1-phosphate (R01092, EC 2.7.1.6). Catalysed by galactokinase: K5I24_14425.
(3) alpha-D-Galactose 1-phosphate + UDP-glucose <=> UDP-alpha-D-galactose + D-Glucose 1-phosphate. UDP-glucose + alpha-D-Galactose 1-phosphate <=> D-Glucose 1-phosphate + UDP-alpha-D-galactose (R00955, EC 2.7.7.12). Catalysed by UDPglucose--hexose-1-phosphate uridylyltransferase: galT (K5I24_14430).
(4) UDP-alpha-D-galactose <=> UDP-glucose. UDP-glucose <=> UDP-alpha-D-galactose (R00291, EC 5.1.3.2). Catalysed by UDP-glucose 4-epimerase: galE (K5I24_00095), galE (K5I24_08930).

Leucine biosynthesis, 2-oxoisovalerate => 2-oxoisocaproate (module M00432, complete in this genome)
(1) 3-Methyl-2-oxobutanoic acid + Acetyl-CoA <=> alpha-Isopropylmalate. alpha-Isopropylmalate + CoA <=> Acetyl-CoA + 3-Methyl-2-oxobutanoic acid + H2O (R01213, EC 2.3.3.13). Catalysed by 2-isopropylmalate synthase: K5I24_00560.
(2) alpha-Isopropylmalate => (2R,3S)-3-Isopropylmalate. alpha-Isopropylmalate <=> 2-Isopropylmaleate + H2O (R03968, EC 4.2.1.33). Catalysed by 3-isopropylmalate/(R)-2-methylmalate dehydratase large subunit: leuC (K5I24_04670); 3-isopropylmalate/(R)-2-methylmalate dehydratase small subunit: K5I24_04665. Then: (2R,3S)-3-Isopropylmalate <=> 2-Isopropylmaleate + H2O (R04001, EC 4.2.1.33). Catalysed by 3-isopropylmalate/(R)-2-methylmalate dehydratase large subunit: leuC; 3-isopropylmalate/(R)-2-methylmalate dehydratase small subunit: K5I24_04665.
(3) (2R,3S)-3-Isopropylmalate <=> 4-Methyl-2-oxopentanoate. (2R,3S)-3-Isopropylmalate + NAD+ <=> (2S)-2-Isopropyl-3-oxosuccinate + NADH + H+ (R04426, EC 1.1.1.85). Catalysed by 3-isopropylmalate dehydrogenase: leuB (K5I24_02290). Then: 4-Methyl-2-oxopentanoate + CO2 <=> (2S)-2-Isopropyl-3-oxosuccinate (R01652). Non-enzymatic.

Pyruvate oxidation, pyruvate => acetyl-CoA (module M00307, complete in this genome)
(1) Pyruvate + Thiamin diphosphate => 2-(alpha-Hydroxyethyl)thiamine diphosphate. Pyruvate + Thiamin diphosphate <=> 2-(alpha-Hydroxyethyl)thiamine diphosphate + CO2 (R00014, EC 2.2.1.6). Catalysed by acetolactate synthase I/II/III large subunit: ilvB; acetolactate synthase I/III small subunit: ilvN.
(2) 2-(alpha-Hydroxyethyl)thiamine diphosphate + Enzyme N6-(lipoyl)lysine => [Dihydrolipoyllysine-residue acetyltransferase] S-acetyldihydrolipoyllysine + Thiamin diphosphate. Reaction R03270. No gene is listed for this step.
(3) [Dihydrolipoyllysine-residue acetyltransferase] S-acetyldihydrolipoyllysine => Acetyl-CoA + Enzyme N6-(dihydrolipoyl)lysine. Reaction R02569. No gene is listed for this step.
* Alternative to steps 1-3: Pyruvate <=> Acetyl-CoA. Pyruvate + CoA + NAD+ <=> Acetyl-CoA + CO2 + NADH + H+ (R00209, EC 1.2.1.104). Catalysed by dihydrolipoyl dehydrogenase: lpdA. Alternatively: 2 Reduced ferredoxin + Acetyl-CoA + CO2 + 2 H+ <=> 2 Oxidized ferredoxin + Pyruvate + CoA (R01196, EC 1.2.7.1). Catalysed by pyruvate-ferredoxin/flavodoxin oxidoreductase: nifJ (K5I24_05175). Alternatively: Pyruvate + CoA + Oxidized flavodoxin <=> Acetyl-CoA + CO2 + Reduced flavodoxin (R10866, EC 1.2.8.1). Catalysed by pyruvate-ferredoxin/flavodoxin oxidoreductase: nifJ.
(4) Enzyme N6-(dihydrolipoyl)lysine <=> Enzyme N6-(lipoyl)lysine. Enzyme N6-(dihydrolipoyl)lysine + NAD+ <=> Enzyme N6-(lipoyl)lysine + NADH + H+ (R07618, EC 1.8.1.4). Catalysed by dihydrolipoyl dehydrogenase: lpdA.

dTDP-L-Rha biosynthesis, Glc-1P => dTDP-L-Rha (module M00793, complete in this genome)
(1) D-Glucose 1-phosphate <=> dTDP-glucose. dTTP + D-Glucose 1-phosphate <=> Diphosphate + dTDP-glucose (R02328, EC 2.7.7.24). Catalysed by glucose-1-phosphate thymidylyltransferase: rfbA (K5I24_03765).
(2) dTDP-glucose <=> dTDP-4-oxo-6-deoxy-D-glucose. dTDP-glucose <=> dTDP-4-oxo-6-deoxy-D-glucose + H2O (R06513, EC 4.2.1.46). Catalysed by dTDP-glucose 4,6-dehydratase: rfbB (K5I24_03760).
(3) dTDP-4-oxo-6-deoxy-D-glucose <=> dTDP-4-dehydro-beta-L-rhamnose (R06514, EC 5.1.3.13). Catalysed by dTDP-4-dehydrorhamnose 3,5-epimerase: rfbC (K5I24_03750).
(4) dTDP-4-dehydro-beta-L-rhamnose <=> dTDP-L-rhamnose. dTDP-L-rhamnose + NADP+ <=> dTDP-4-dehydro-beta-L-rhamnose + NADPH + H+ (R02777, EC 1.1.1.133). Catalysed by dTDP-4-dehydrorhamnose reductase: rfbD (K5I24_01290), rfbD (K5I24_03755).

Thiamine salvage pathway, HMP/HET => TMP (module M00899, complete in this genome)
(1) 5-(2-Hydroxyethyl)-4-methylthiazole <=> 4-Methyl-5-(2-phosphooxyethyl)thiazole. ATP + 5-(2-Hydroxyethyl)-4-methylthiazole <=> ADP + 4-Methyl-5-(2-phosphooxyethyl)thiazole (R04448, EC 2.7.1.50). Catalysed by hydroxyethylthiazole kinase: thiM (K5I24_15045).
(2) New starting compound: 4-Amino-5-hydroxymethyl-2-methylpyrimidine <=> 4-Amino-2-methyl-5-(phosphooxymethyl)pyrimidine. ATP + 4-Amino-5-hydroxymethyl-2-methylpyrimidine <=> ADP + 4-Amino-2-methyl-5-(phosphooxymethyl)pyrimidine (R03471, EC 2.7.1.49). Catalysed by hydroxymethylpyrimidine/phosphomethylpyrimidine kinase: thiD (K5I24_15060).
(3) 4-Amino-2-methyl-5-(phosphooxymethyl)pyrimidine <=> 4-Amino-5-hydroxymethyl-2-methylpyrimidine diphosphate. ATP + 4-Amino-2-methyl-5-(phosphooxymethyl)pyrimidine <=> ADP + 4-Amino-5-hydroxymethyl-2-methylpyrimidine diphosphate (R04509, EC 2.7.4.7). Catalysed by hydroxymethylpyrimidine/phosphomethylpyrimidine kinase: thiD.
(4) 4-Amino-5-hydroxymethyl-2-methylpyrimidine diphosphate + 4-Methyl-5-(2-phosphooxyethyl)thiazole <=> Thiamin monophosphate. 4-Amino-5-hydroxymethyl-2-methylpyrimidine diphosphate + 4-Methyl-5-(2-phosphooxyethyl)thiazole <=> Diphosphate + Thiamin monophosphate (R03223, EC 2.5.1.3). Catalysed by thiamine-phosphate pyrophosphorylase: K5I24_05440, thiE (K5I24_15050).

Serine biosynthesis, glycerate-3P => serine (module M00020, complete in this genome)
(1) 3-Phospho-D-glycerate <=> 3-Phosphonooxypyruvate. 3-Phospho-D-glycerate + NAD+ <=> 3-Phosphonooxypyruvate + NADH + H+ (R01513, EC 1.1.1.95). Catalysed by D-3-phosphoglycerate dehydrogenase / 2-oxoglutarate reductase: K5I24_02270.
(2) 3-Phosphonooxypyruvate <=> O-Phospho-L-serine. O-Phospho-L-serine + 2-Oxoglutarate <=> 3-Phosphonooxypyruvate + L-Glutamate (R04173, EC 2.6.1.52). Catalysed by phosphoserine aminotransferase: serC (K5I24_02275).
(3) O-Phospho-L-serine <=> L-Serine. O-Phospho-L-serine + H2O <=> L-Serine + Orthophosphate (R00582, EC 3.1.3.3). Catalysed by phosphoserine / homoserine phosphotransferase: thrH.

Arginine biosynthesis, ornithine => arginine (module M00844, complete in this genome)
(1) Carbamoyl phosphate + L-Ornithine <=> L-Citrulline. Carbamoyl phosphate + L-Ornithine <=> Orthophosphate + L-Citrulline (R01398, EC 2.1.3.3). Catalysed by ornithine carbamoyltransferase: argF (K5I24_11175).
(2) L-Citrulline + L-Aspartate <=> N-(L-Arginino)succinate. ATP + L-Citrulline + L-Aspartate <=> AMP + Diphosphate + N-(L-Arginino)succinate (R01954, EC 6.3.4.5). Catalysed by argininosuccinate synthase: K5I24_16100.
(3) N-(L-Arginino)succinate <=> L-Arginine + Fumarate. N-(L-Arginino)succinate <=> Fumarate + L-Arginine (R01086, EC 4.3.2.1). Catalysed by argininosuccinate lyase: argH (K5I24_00465).

Glycogen biosynthesis, glucose-1P => glycogen/starch (module M00854, complete in this genome)
(1) D-Glucose 1-phosphate <=> UDP-glucose. Reaction R00289. No gene is listed for this step.
(2) UDP-glucose <=> Amylose. Reaction R00292. No gene is listed for this step.
(3) From the substrate of step 1: D-Glucose 1-phosphate <=> ADP-glucose. ATP + D-Glucose 1-phosphate <=> Diphosphate + ADP-glucose (R00948, EC 2.7.7.27). Catalysed by glucose-1-phosphate adenylyltransferase: K5I24_03280, glgD (K5I24_03285), glgD (K5I24_09330), K5I24_09335.
(4) ADP-glucose <=> Amylose. ADP-glucose + Amylose <=> ADP + Amylose (R02421, EC 2.4.1.21). Catalysed by starch synthase: glgA (K5I24_01115).
(5) Amylose <=> Starch (R02110, EC 2.4.1.18). Catalysed by 1,4-alpha-glucan branching enzyme: glgB (K5I24_10665), glgB (K5I24_16750).

Cysteine biosynthesis, serine => cysteine (module M00021, complete in this genome)
(1) L-Serine <=> O-Acetyl-L-serine. L-Serine + Acetyl-CoA <=> O-Acetyl-L-serine + CoA (R00586, EC 2.3.1.30). Catalysed by serine O-acetyltransferase: cysE (K5I24_00070).
(2) O-Acetyl-L-serine + Hydrogen sulfide <=> L-Cysteine. O-Acetyl-L-serine + Hydrogen sulfide <=> L-Cysteine + Acetate (R00897, EC 2.5.1.47). Catalysed by cysteine synthase: cysK (K5I24_13760).

Phosphate acetyltransferase-acetate kinase pathway, acetyl-CoA => acetate (module M00579, complete in this genome)
(1) Acetyl-CoA <=> Acetyl phosphate. Acetyl-CoA + Orthophosphate <=> CoA + Acetyl phosphate (R00230, EC 2.3.1.8). Catalysed by phosphate acetyltransferase: pta (K5I24_02030).
(2) Acetyl phosphate <=> Acetate. ATP + Acetate <=> ADP + Acetyl phosphate (R00315, EC 2.7.2.1). Catalysed by acetate kinase: K5I24_02025.

Tetrahydrofolate biosynthesis, GTP => THF (module M00126, partly present)
(1) GTP <=> Formamidopyrimidine nucleoside triphosphate. GTP + H2O <=> Formamidopyrimidine nucleoside triphosphate (R00428, EC 3.5.4.16). Catalysed by GTP cyclohydrolase IA: folE (K5I24_11775).
(2) Formamidopyrimidine nucleoside triphosphate <=> 2,5-Diaminopyrimidine nucleoside triphosphate. Formamidopyrimidine nucleoside triphosphate + H2O <=> 2,5-Diaminopyrimidine nucleoside triphosphate + Formate (R05046, EC 3.5.4.16). Catalysed by GTP cyclohydrolase IA: folE.
(3) 2,5-Diaminopyrimidine nucleoside triphosphate <=> 2,5-Diamino-6-(5'-triphosphoryl-3',4'-trihydroxy-2'-oxopentyl)-amino-4-oxopyrimidine (R05048, EC 3.5.4.16). Catalysed by GTP cyclohydrolase IA: folE.
(4) 2,5-Diamino-6-(5'-triphosphoryl-3',4'-trihydroxy-2'-oxopentyl)-amino-4-oxopyrimidine <=> 7,8-Dihydroneopterin 3'-triphosphate. 7,8-Dihydroneopterin 3'-triphosphate + H2O <=> 2,5-Diamino-6-(5'-triphosphoryl-3',4'-trihydroxy-2'-oxopentyl)-amino-4-oxopyrimidine (R04639, EC 3.5.4.16). Catalysed by GTP cyclohydrolase IA: folE.
(5) 7,8-Dihydroneopterin 3'-triphosphate <=> Dihydroneopterin phosphate. Reaction R04638. No gene is listed for this step.
(6) Dihydroneopterin phosphate <=> 7,8-Dihydroneopterin. Reaction R04621. No gene is listed for this step.
(7) 7,8-Dihydroneopterin <=> 6-(Hydroxymethyl)-7,8-dihydropterin. 7,8-Dihydroneopterin <=> Glycolaldehyde + 6-(Hydroxymethyl)-7,8-dihydropterin (R03504, EC 4.1.2.25). Catalysed by dihydroneopterin aldolase / 2-amino-4-hydroxy-6-hydroxymethyldihydropteridine diphosphokinase: folK (K5I24_11790).
(8) 6-(Hydroxymethyl)-7,8-dihydropterin <=> 6-Hydroxymethyl-7,8-dihydropterin diphosphate. ATP + 6-(Hydroxymethyl)-7,8-dihydropterin <=> AMP + 6-Hydroxymethyl-7,8-dihydropterin diphosphate (R03503, EC 2.7.6.3). Catalysed by dihydroneopterin aldolase / 2-amino-4-hydroxy-6-hydroxymethyldihydropteridine diphosphokinase: folK.
(9) From the product of step 7: 6-(Hydroxymethyl)-7,8-dihydropterin <=> Dihydropteroate. 6-(Hydroxymethyl)-7,8-dihydropterin + 4-Aminobenzoate <=> Dihydropteroate + H2O (R03066, EC 2.5.1.15). Catalysed by dihydropteroate synthase: folP (K5I24_11785).
(10) From the product of step 8: 6-Hydroxymethyl-7,8-dihydropterin diphosphate <=> Dihydropteroate. 6-Hydroxymethyl-7,8-dihydropterin diphosphate + 4-Aminobenzoate <=> Diphosphate + Dihydropteroate (R03067, EC 2.5.1.15). Catalysed by dihydropteroate synthase: folP.
(11) Dihydropteroate <=> Dihydrofolate. ATP + Dihydropteroate + L-Glutamate <=> ADP + Orthophosphate + Dihydrofolate (R02237, EC 6.3.2.12, 6.3.2.17). Catalysed by dihydrofolate synthase / folylpolyglutamate synthase: K5I24_11770, K5I24_12520.
(12) Dihydrofolate <=> Tetrahydrofolate. Tetrahydrofolate + NAD+ <=> Dihydrofolate + NADH + H+ (R00936, EC 1.5.1.3). Catalysed by dihydrofolate reductase: K5I24_03295. Alternatively: Tetrahydrofolate + NADP+ <=> Dihydrofolate + NADPH + H+ (R00939, EC 1.5.1.3). Catalysed by dihydrofolate reductase: K5I24_03295.

De novo purine biosynthesis, PRPP + glutamine => IMP (module M00048, partly present)
(1) 5-Phospho-alpha-D-ribose 1-diphosphate + L-Glutamine <=> 5-Phosphoribosylamine. 5-Phosphoribosylamine + Diphosphate + L-Glutamate <=> L-Glutamine + 5-Phospho-alpha-D-ribose 1-diphosphate + H2O (R01072, EC 2.4.2.14). Catalysed by amidophosphoribosyltransferase: purF (K5I24_02410).
(2) 5-Phosphoribosylamine <=> 5'-Phosphoribosylglycinamide. ATP + 5-Phosphoribosylamine + Glycine <=> ADP + Orthophosphate + 5'-Phosphoribosylglycinamide (R04144, EC 6.3.4.13). Catalysed by phosphoribosylamine---glycine ligase: purD (K5I24_15910).
(3) 5'-Phosphoribosylglycinamide <=> 5'-Phosphoribosyl-N-formylglycinamide. 10-Formyltetrahydrofolate + 5'-Phosphoribosylglycinamide <=> Tetrahydrofolate + 5'-Phosphoribosyl-N-formylglycinamide (R04325, EC 2.1.2.2). Catalysed by phosphoribosylglycinamide formyltransferase 1: purN (K5I24_15905).
(4) 5'-Phosphoribosyl-N-formylglycinamide <=> 2-(Formamido)-N1-(5'-phosphoribosyl)acetamidine. ATP + 5'-Phosphoribosyl-N-formylglycinamide + L-Glutamine + H2O <=> ADP + Orthophosphate + 2-(Formamido)-N1-(5'-phosphoribosyl)acetamidine + L-Glutamate (R04463, EC 6.3.5.3). Catalysed by phosphoribosylformylglycinamidine synthase: K5I24_00020.
(5) 2-(Formamido)-N1-(5'-phosphoribosyl)acetamidine <=> Aminoimidazole ribotide. ATP + 2-(Formamido)-N1-(5'-phosphoribosyl)acetamidine <=> ADP + Orthophosphate + Aminoimidazole ribotide (R04208, EC 6.3.3.1). Catalysed by phosphoribosylformylglycinamidine cyclo-ligase: purM (K5I24_15900).
(6) Aminoimidazole ribotide <=> 5-Carboxyamino-1-(5-phospho-D-ribosyl)imidazole. Reaction R07404. No gene is listed for this step.
(7) 5-Carboxyamino-1-(5-phospho-D-ribosyl)imidazole <=> 1-(5-Phospho-D-ribosyl)-5-amino-4-imidazolecarboxylate (R07405, EC 5.4.99.18). Catalysed by 5-(carboxyamino)imidazole ribonucleotide mutase: purE (K5I24_15895).
(8) 1-(5-Phospho-D-ribosyl)-5-amino-4-imidazolecarboxylate <=> 1-(5'-Phosphoribosyl)-5-amino-4-(N-succinocarboxamide)-imidazole. ATP + 1-(5-Phospho-D-ribosyl)-5-amino-4-imidazolecarboxylate + L-Aspartate <=> ADP + Orthophosphate + 1-(5'-Phosphoribosyl)-5-amino-4-(N-succinocarboxamide)-imidazole (R04591, EC 6.3.2.6). Catalysed by phosphoribosylaminoimidazole-succinocarboxamide synthase: K5I24_12585.
(9) 1-(5'-Phosphoribosyl)-5-amino-4-(N-succinocarboxamide)-imidazole <=> 1-(5'-Phosphoribosyl)-5-amino-4-imidazolecarboxamide. 1-(5'-Phosphoribosyl)-5-amino-4-(N-succinocarboxamide)-imidazole <=> Fumarate + 1-(5'-Phosphoribosyl)-5-amino-4-imidazolecarboxamide (R04559, EC 4.3.2.2). Catalysed by adenylosuccinate lyase: purB (K5I24_02405).
(10) 1-(5'-Phosphoribosyl)-5-amino-4-imidazolecarboxamide <=> 1-(5'-Phosphoribosyl)-5-formamido-4-imidazolecarboxamide. 10-Formyltetrahydrofolate + 1-(5'-Phosphoribosyl)-5-amino-4-imidazolecarboxamide <=> Tetrahydrofolate + 1-(5'-Phosphoribosyl)-5-formamido-4-imidazolecarboxamide (R04560, EC 2.1.2.3). Catalysed by phosphoribosylaminoimidazolecarboxamide formyltransferase / IMP cyclohydrolase: K5I24_15080.
(11) 1-(5'-Phosphoribosyl)-5-formamido-4-imidazolecarboxamide <=> IMP. IMP + H2O <=> 1-(5'-Phosphoribosyl)-5-formamido-4-imidazolecarboxamide (R01127, EC 3.5.4.10). Catalysed by phosphoribosylaminoimidazolecarboxamide formyltransferase / IMP cyclohydrolase: K5I24_15080; IMP cyclohydrolase: K5I24_15075.

Cobalamin biosynthesis, anaerobic, uroporphyrinogen III => sirohydrochlorin => cobyrinate a,c-diamide (module M00924, partly present)
(1) Uroporphyrinogen III <=> Precorrin 2. Reaction R03194. No gene is listed for this step.
(2) Precorrin 2 <=> Sirohydrochlorin. Reaction R03947. No gene is listed for this step.
(3) Sirohydrochlorin <=> Cobalt-sirohydrochlorin. Sirohydrochlorin + Cobalt ion <=> Cobalt-sirohydrochlorin + 2 H+ (R05807, EC 4.99.1.3). Catalysed by sirohydrochlorin cobaltochelatase: K5I24_05820.
(4) Cobalt-sirohydrochlorin <=> Cobalt-factor III. Cobalt-sirohydrochlorin + S-Adenosyl-L-methionine <=> Cobalt-factor III + S-Adenosyl-L-homocysteine (R05808, EC 2.1.1.151). Catalysed by precorrin-2/cobalt-factor-2 C20-methyltransferase: cobI (K5I24_04390).
(5) Cobalt-factor III <=> Cobalt-precorrin 4. S-Adenosyl-L-methionine + Cobalt-factor III + Reduced acceptor <=> S-Adenosyl-L-homocysteine + Cobalt-precorrin 4 + Acceptor (R11580, EC 2.1.1.272). Catalysed by precorrin-3B C17-methyltransferase / cobalt-factor III methyltransferase: cobJ (K5I24_04590).
(6) Cobalt-precorrin 4 <=> Cobalt-precorrin 5A. Cobalt-precorrin 4 + S-Adenosyl-L-methionine <=> Cobalt-precorrin 5A + S-Adenosyl-L-homocysteine (R05810, EC 2.1.1.271). Catalysed by precorrin-4/cobalt-precorrin-4 C11-methyltransferase: cobM (K5I24_04600).
(7) Cobalt-precorrin 5A <=> Cobalt-precorrin 5B. Cobalt-precorrin 5A + H2O <=> Cobalt-precorrin 5B + Acetaldehyde (R07772, EC 3.7.1.12). Catalysed by cobalt-precorrin 5A hydrolase: K5I24_04595.
(8) Cobalt-precorrin 5B <=> Cobalt-precorrin 6. Cobalt-precorrin 5B + S-Adenosyl-L-methionine <=> Cobalt-precorrin 6 + S-Adenosyl-L-homocysteine (R07773, EC 2.1.1.195). Catalysed by cobalt-precorrin-5B (C1)-methyltransferase: cbiD (K5I24_04605).
(9) Cobalt-precorrin 6 <=> Cobalt-dihydro-precorrin 6. Reaction R05812. No gene is listed for this step.
(10) Cobalt-dihydro-precorrin 6 <=> Cobalt-precorrin 7. Cobalt-dihydro-precorrin 6 + S-Adenosyl-L-methionine <=> Cobalt-precorrin 7 + S-Adenosyl-L-homocysteine + CO2 (R07774, EC 2.1.1.196). Catalysed by precorrin-6B C5,15-methyltransferase / cobalt-precorrin-6B C5,C15-methyltransferase: K5I24_04585.
(11) Cobalt-precorrin 7 <=> Cobalt-precorrin 8. Cobalt-precorrin 7 + S-Adenosyl-L-methionine <=> Cobalt-precorrin 8 + S-Adenosyl-L-homocysteine (R07775, EC 2.1.1.289). Catalysed by precorrin-6B C5,15-methyltransferase / cobalt-precorrin-6B C5,C15-methyltransferase: K5I24_04585.
(12) Cobalt-precorrin 8 <=> Cobyrinate (R05814, EC 5.4.99.60). Catalysed by precorrin-8X/cobalt-precorrin-8 methylmutase: K5I24_04530.
(13) Cobyrinate <=> Cob(II)yrinate a,c diamide. Cobyrinate + 2 L-Glutamine + 2 ATP + 2 H2O <=> Cob(II)yrinate a,c diamide + 2 L-Glutamate + 2 ADP + 2 Orthophosphate (R05815, EC 6.3.5.11). Catalysed by cobyrinic acid a,c-diamide synthase: K5I24_04580.

Riboflavin biosynthesis, plants and bacteria, GTP => riboflavin/FMN/FAD (module M00125, partly present)
(1) GTP <=> 2,5-Diamino-6-(5-phospho-D-ribosylamino)pyrimidin-4(3H)-one. GTP + 4 H2O <=> Formate + 2,5-Diamino-6-(5-phospho-D-ribosylamino)pyrimidin-4(3H)-one + 2 Orthophosphate (R00425, EC 3.5.4.25). Catalysed by 3,4-dihydroxy 2-butanone 4-phosphate synthase / GTP cyclohydrolase II: K5I24_07695.
(2) 2,5-Diamino-6-(5-phospho-D-ribosylamino)pyrimidin-4(3H)-one <=> 5-Amino-6-(5'-phosphoribosylamino)uracil. 2,5-Diamino-6-(5-phospho-D-ribosylamino)pyrimidin-4(3H)-one + H2O <=> 5-Amino-6-(5'-phosphoribosylamino)uracil + Ammonia (R03459, EC 3.5.4.26). Catalysed by diaminohydroxyphosphoribosylaminopyrimidine deaminase / 5-amino-6-(5-phosphoribosylamino)uracil reductase: ribD (K5I24_07705).
(3) 5-Amino-6-(5'-phosphoribosylamino)uracil <=> 5-Amino-6-(5'-phospho-D-ribitylamino)uracil. 5-Amino-6-(5'-phospho-D-ribitylamino)uracil + NADP+ <=> 5-Amino-6-(5'-phosphoribosylamino)uracil + NADPH + H+ (R03458, EC 1.1.1.193). Catalysed by diaminohydroxyphosphoribosylaminopyrimidine deaminase / 5-amino-6-(5-phosphoribosylamino)uracil reductase: ribD.
(4) 5-Amino-6-(5'-phospho-D-ribitylamino)uracil <=> 5-Amino-6-(1-D-ribitylamino)uracil. Reaction R07280. No gene is listed for this step.
(5) New starting compound: D-Ribulose 5-phosphate <=> L-3,4-Dihydroxybutan-2-one 4-phosphate. D-Ribulose 5-phosphate <=> L-3,4-Dihydroxybutan-2-one 4-phosphate + Formate (R07281, EC 4.1.99.12). Catalysed by 3,4-dihydroxy 2-butanone 4-phosphate synthase / GTP cyclohydrolase II: K5I24_07695.
(6) 5-Amino-6-(1-D-ribitylamino)uracil + L-3,4-Dihydroxybutan-2-one 4-phosphate <=> 6,7-Dimethyl-8-(D-ribityl)lumazine. 5-Amino-6-(1-D-ribitylamino)uracil + L-3,4-Dihydroxybutan-2-one 4-phosphate <=> 6,7-Dimethyl-8-(D-ribityl)lumazine + 2 H2O + Orthophosphate (R04457, EC 2.5.1.78). Catalysed by 6,7-dimethyl-8-ribityllumazine synthase: ribE (K5I24_07690).
(7) 6,7-Dimethyl-8-(D-ribityl)lumazine <=> Riboflavin. 2 6,7-Dimethyl-8-(D-ribityl)lumazine <=> Riboflavin + 5-Amino-6-(1-D-ribitylamino)uracil (R00066, EC 2.5.1.9). Catalysed by riboflavin synthase: ribE (K5I24_07700).
(8) Riboflavin <=> FMN. ATP + Riboflavin <=> ADP + FMN (R00549, EC 2.7.1.26). Catalysed by riboflavin kinase / FMN adenylyltransferase: K5I24_00995.
(9) FMN <=> FAD. ATP + FMN <=> Diphosphate + FAD (R00161, EC 2.7.7.2). Catalysed by riboflavin kinase / FMN adenylyltransferase: K5I24_00995.

C5 isoprenoid biosynthesis, non-mevalonate pathway (module M00096, partly present)
(1) D-Glyceraldehyde 3-phosphate + Pyruvate <=> 1-Deoxy-D-xylulose 5-phosphate. Pyruvate + D-Glyceraldehyde 3-phosphate <=> 1-Deoxy-D-xylulose 5-phosphate + CO2 (R05636, EC 2.2.1.7). Catalysed by 1-deoxy-D-xylulose-5-phosphate synthase: dxs (K5I24_01080), K5I24_11000.
(2) 1-Deoxy-D-xylulose 5-phosphate <=> 2-C-Methyl-D-erythritol 4-phosphate. 2-C-Methyl-D-erythritol 4-phosphate + NADP+ <=> 1-Deoxy-D-xylulose 5-phosphate + NADPH + H+ (R05688, EC 1.1.1.267). Catalysed by 1-deoxy-D-xylulose-5-phosphate reductoisomerase: K5I24_02790.
(3) 2-C-Methyl-D-erythritol 4-phosphate <=> 4-(Cytidine 5'-diphospho)-2-C-methyl-D-erythritol. 2-C-Methyl-D-erythritol 4-phosphate + CTP <=> 4-(Cytidine 5'-diphospho)-2-C-methyl-D-erythritol + Diphosphate (R05633, EC 2.7.7.60). Catalysed by 2-C-methyl-D-erythritol 4-phosphate cytidylyltransferase: ispD (K5I24_03870), ispD (K5I24_06515).
(4) 4-(Cytidine 5'-diphospho)-2-C-methyl-D-erythritol <=> 2-Phospho-4-(cytidine 5'-diphospho)-2-C-methyl-D-erythritol. 4-(Cytidine 5'-diphospho)-2-C-methyl-D-erythritol + ATP <=> 2-Phospho-4-(cytidine 5'-diphospho)-2-C-methyl-D-erythritol + ADP (R05634, EC 2.7.1.148). Catalysed by 4-diphosphocytidyl-2-C-methyl-D-erythritol kinase: ispE (K5I24_08730).
(5) 2-Phospho-4-(cytidine 5'-diphospho)-2-C-methyl-D-erythritol <=> 2-C-Methyl-D-erythritol 2,4-cyclodiphosphate. 2-Phospho-4-(cytidine 5'-diphospho)-2-C-methyl-D-erythritol <=> 2-C-Methyl-D-erythritol 2,4-cyclodiphosphate + CMP (R05637, EC 4.6.1.12). Catalysed by 2-C-methyl-D-erythritol 2,4-cyclodiphosphate synthase: ispF (K5I24_00050).
(6) 2-C-Methyl-D-erythritol 2,4-cyclodiphosphate <=> 1-Hydroxy-2-methyl-2-butenyl 4-diphosphate. 2-C-Methyl-D-erythritol 2,4-cyclodiphosphate + 2 Reduced ferredoxin <=> 1-Hydroxy-2-methyl-2-butenyl 4-diphosphate + H2O + 2 Oxidized ferredoxin (R08689, EC 1.17.7.1). Catalysed by (E)-4-hydroxy-3-methylbut-2-enyl-diphosphate synthase: ispG (K5I24_16290). Alternatively: 1-Hydroxy-2-methyl-2-butenyl 4-diphosphate + H2O + Oxidized flavodoxin <=> 2-C-Methyl-D-erythritol 2,4-cyclodiphosphate + Reduced flavodoxin (R10859, EC 1.17.7.3). Catalysed by (E)-4-hydroxy-3-methylbut-2-enyl-diphosphate synthase: ispG.
(7) 1-Hydroxy-2-methyl-2-butenyl 4-diphosphate <=> Isopentenyl diphosphate. 1-Hydroxy-2-methyl-2-butenyl 4-diphosphate + 2 Reduced ferredoxin + 2 H+ <=> Isopentenyl diphosphate + 2 Oxidized ferredoxin + H2O (R05884, EC 1.17.7.4). Catalysed by 4-hydroxy-3-methylbut-2-en-1-yl diphosphate reductase: ispH (K5I24_00620).
(8) Isopentenyl diphosphate <=> Dimethylallyl diphosphate. Reaction R01123. No gene is listed for this step.

Thiamine biosynthesis, prokaryotes, AIR (+ DXP/tyrosine) => TMP/TPP (module M00127, partly present)
(1) Sulfur-carrier protein <=> Adenylyl-[sulfur-carrier protein]. Sulfur-carrier protein + ATP <=> Adenylyl-[sulfur-carrier protein] + Diphosphate (R07459, EC 2.7.7.73). Catalysed by sulfur carrier protein ThiS adenylyltransferase: thiF (K5I24_05455).
(2) Adenylyl-[sulfur-carrier protein] <=> Thiocarboxy-[sulfur-carrier protein]. [Enzyme]-S-sulfanylcysteine + Adenylyl-[sulfur-carrier protein] + Reduced acceptor <=> AMP + Thiocarboxy-[sulfur-carrier protein] + [Enzyme]-cysteine + Acceptor (R07461, EC 2.8.1.4). Catalysed by tRNA uracil 4-sulfurtransferase: thiI (K5I24_03675).
(3) New starting compound: L-Tyrosine <=> Iminoglycine. L-Tyrosine + S-Adenosyl-L-methionine + Reduced acceptor <=> Iminoglycine + 4-Cresol + 5'-Deoxyadenosine + L-Methionine + Acceptor (R10246, EC 4.1.99.19). Catalysed by 2-iminoacetate synthase: thiH (K5I24_05445).
(4) 1-Deoxy-D-xylulose 5-phosphate + Iminoglycine + Thiocarboxy-[sulfur-carrier protein] <=> 2-[(2R,5Z)-2-Carboxy-4-methylthiazol-5(2H)-ylidene]ethyl phosphate. 1-Deoxy-D-xylulose 5-phosphate + Iminoglycine + Thiocarboxy-[sulfur-carrier protein] <=> 2-[(2R,5Z)-2-Carboxy-4-methylthiazol-5(2H)-ylidene]ethyl phosphate + Sulfur-carrier protein + 2 H2O (R10247, EC 2.8.1.10). Catalysed by thiazole synthase: K5I24_05450.
(5) 2-[(2R,5Z)-2-Carboxy-4-methylthiazol-5(2H)-ylidene]ethyl phosphate <=> 2-(2-Carboxy-4-methylthiazol-5-yl)ethyl phosphate. Reaction R09977. No gene is listed for this step.
(6) New starting compound: Aminoimidazole ribotide <=> 4-Amino-2-methyl-5-(phosphooxymethyl)pyrimidine. Aminoimidazole ribotide + S-Adenosyl-L-methionine <=> 4-Amino-2-methyl-5-(phosphooxymethyl)pyrimidine + 5'-Deoxyadenosine + L-Methionine + Formate + CO (R03472, EC 4.1.99.17). Catalysed by phosphomethylpyrimidine synthase: thiC (K5I24_02865).
(7) 4-Amino-2-methyl-5-(phosphooxymethyl)pyrimidine <=> 4-Amino-5-hydroxymethyl-2-methylpyrimidine diphosphate. Reaction R04509 (thiD), as in step 3 of module M00899.
(8) 4-Amino-5-hydroxymethyl-2-methylpyrimidine diphosphate + 2-(2-Carboxy-4-methylthiazol-5-yl)ethyl phosphate <=> Thiamin monophosphate. 4-Amino-5-hydroxymethyl-2-methylpyrimidine diphosphate + 2-(2-Carboxy-4-methylthiazol-5-yl)ethyl phosphate <=> Thiamin monophosphate + Diphosphate + CO2 (R10712, EC 2.5.1.3). Catalysed by thiamine-phosphate pyrophosphorylase: K5I24_05440, thiE.
(9) Thiamin monophosphate <=> Thiamin diphosphate. Reaction R00617. No gene is listed for this step.

Shikimate pathway, phosphoenolpyruvate + erythrose-4P => chorismate (module M00022, partly present)
(1) Phosphoenolpyruvate + D-Erythrose 4-phosphate <=> 2-Dehydro-3-deoxy-D-arabino-heptonate 7-phosphate. Phosphoenolpyruvate + D-Erythrose 4-phosphate + H2O <=> 2-Dehydro-3-deoxy-D-arabino-heptonate 7-phosphate + Orthophosphate (R01826, EC 2.5.1.54). Catalysed by 3-deoxy-7-phosphoheptulonate synthase: K5I24_16255; 3-deoxy-7-phosphoheptulonate synthase: aroF (K5I24_10915); 3-deoxy-7-phosphoheptulonate synthase / chorismate mutase: K5I24_12760, K5I24_13390.
(2) 2-Dehydro-3-deoxy-D-arabino-heptonate 7-phosphate <=> 3-Dehydroquinate. 2-Dehydro-3-deoxy-D-arabino-heptonate 7-phosphate <=> 3-Dehydroquinate + Orthophosphate (R03083, EC 4.2.3.4). Catalysed by 3-dehydroquinate synthase: aroB (K5I24_10910).
(3) 3-Dehydroquinate <=> 3-Dehydroshikimate. 3-Dehydroquinate <=> 3-Dehydroshikimate + H2O (R03084, EC 4.2.1.10). Catalysed by 3-dehydroquinate dehydratase I: aroD (K5I24_02210).
(4) 3-Dehydroshikimate <=> Shikimate. Reaction R02413. No gene is listed for this step.
(5) Shikimate <=> Shikimate 3-phosphate. ATP + Shikimate <=> ADP + Shikimate 3-phosphate (R02412, EC 2.7.1.71). Catalysed by shikimate kinase: K5I24_03235, K5I24_11120.
(6) Shikimate 3-phosphate <=> 5-O-(1-Carboxyvinyl)-3-phosphoshikimate. Phosphoenolpyruvate + Shikimate 3-phosphate <=> Orthophosphate + 5-O-(1-Carboxyvinyl)-3-phosphoshikimate (R03460, EC 2.5.1.19). Catalysed by 3-phosphoshikimate 1-carboxyvinyltransferase: aroA (K5I24_04485).
